One subsystem of META-1 (Salb-GEM), a genome-scale metabolic model of Streptomyces albus J1074: 3 reactions and 6 genes.

1. 4-hydroxybenzoyl-acetyl-CoA synthetase
   ATP + CoA + 4-hydroxybenzoyl-acetate → AMP + 4-hydroxybenzoyl-acetyl-CoA + diphosphate  (system)
   Genes: AGI91757.1

2. S-1-(4-hydroxyphenyl)-ethanol dehydrogenase;cyclohexanol dehydrogenase
   S-1-(4-hydroxyphenyl)-ethanol + NAD+ → 4-hydroxyacetophenone + NADH + H+  (system)
   Genes: AGI87305.1

3. 4-hydroxybenzoyl-CoA reductase, EC 1.3.7.9
   4-hydroxybenzoyl-CoA + 2 H+ + Reduced-2-4Fe-4S-Ferredoxins → benzoyl-CoA + Oxidized-2-4Fe-4S-Ferredoxins + H2O  (system)
   Genes: AGI86768.1 or AGI86769.1 or AGI87058.1 or AGI88216.1

Genes: AGI91757.1, AGI87305.1, AGI86768.1, AGI86769.1, AGI87058.1, AGI88216.1

Subsystem: 4-ethylphenol degradation (anaerobic)